AGORA2 Bacillus cereus BAG3X2 2: Thiamine metabolism
Organism: Bacillus cereus BAG3X2 2
16 reactions and 25 genes.

- 5-amino-1-(5-phospho-D-ribosyl)imidazole + H2O → 4-Amino-5-hydroxymethyl-2-methylpyrimidine + glycolaldehyde + 0.5 O2 + phosphate in the cytosol. 4-amino-5-hydroxymethyl-2-methylpyrimidine synthetase, encoded by IE5_RS25580. MetaNetX MNXR80464.
- 4-Amino-5-hydroxymethyl-2-methylpyrimidine + ATP → 4-Amino-2-methyl-5-phosphomethylpyrimidine + ADP + H+ in the cytosol. hydroxymethylpyrimidine kinase (ATP) (EC 2.7.1.49), encoded by IE5_RS03365. MetaNetX MNXR2985.
- 4-Amino-2-methyl-5-phosphomethylpyrimidine + ATP → 2-Methyl-4-amino-5-hydroxymethylpyrimidine diphosphate + ADP in the cytosol. phosphomethylpyrimidine kinase (EC 2.7.4.7), encoded by 1053184.3.588_18.peg. MetaNetX MNXR69768.
- 2-Methyl-4-amino-5-hydroxymethylpyrimidine diphosphate + 4-Methyl-5-(2-phosphoethyl)-thiazole + H+ → Diphosphate + Thiamin monophosphate in the cytosol. thiamine-phosphate diphosphorylase (EC 2.5.1.3), encoded by IE5_RS01690. MetaNetX MNXR55960.
- ATP + Thiamin monophosphate → ADP + Thiamine diphosphate in the cytosol. thiamine-phosphate kinase (EC 2.7.4.16), no gene assigned.
- 2-Methyl-4-amino-5-hydroxymethylpyrimidine diphosphate + 4-Methyl-5-[2-(phosphonooxy)ethyl]-1,3-thiazole-2-carboxylate + 2 H+ ⇌ CO2 + Diphosphate + Thiamin monophosphate in the cytosol. Thiamine-phosphate diphosphorylase, encoded by 1053184.3.292_5.peg.
- 5-amino-1-(5-phospho-D-ribosyl)imidazole + H2O + NAD+ → 4-Amino-2-methyl-5-phosphomethylpyrimidine + 2 Formate + 3 H+ + NADH in the cytosol. 4-amino-2-methyl-5-phosphomethylpyrimidine synthetase, no gene assigned. MetaNetX MNXR68362.
- 5-amino-1-(5-phospho-D-ribosyl)imidazole + S-Adenosyl-L-methionine → 4-Amino-2-methyl-5-phosphomethylpyrimidine + carbon monoxide + 5-Deoxyadenosine + Formate + 2 H+ + L-methionine in the cytosol. 4-amino-2-methyl-5-phosphomethylpyrimidine synthetase, encoded by 1053184.3.5098_16.peg.
- Glycine + O2 → Hydrogen peroxide + Iminoglycine in the cytosol. Glycine oxidase (EC 1.4.3.19), encoded by 1053184.3.584.peg. MetaNetX MNXR94114.
- 1-deoxy-D-xylulose 5-phosphate + Iminoglycine + Thiocarboxy-[ThiS protein] ⇌ 2-[(2R,5Z)-2-Carboxy-4-methylthiazol-5(2H)-ylidene]ethyl phosphate + 2 H2O + H+ + [ThiS protein] in the cytosol. Thiazole synthase, encoded by 1053184.3.586.peg.
- Glycine + H2O + O2 → glyoxylate + Hydrogen peroxide + Ammonium in the cytosol. Glycine oxidase (EC 1.4.3.19, 1.4.3.3), encoded by IE5_RS03345 or WP_000333308.1.
- Adenylyl-[ThiS protein] + S-sulfanylcysteine-[IscS protein] + NADPH ⇌ AMP + HS-[IscS protein] + NADP+ + Thiocarboxy-[ThiS protein] in the cytosol. tRNA uracil 4-sulfurtransferase, encoded by 1053184.3.4543_21.peg.
- ATP + L-cysteine + 1-deoxy-D-xylulose 5-phosphate + L-tyrosine → 4-Hydroxy-benzyl alcohol + 4-Methyl-5-(2-phosphoethyl)-thiazole + L-alanine + AMP + CO2 + H2O + H+ + Diphosphate in the cytosol. thiazole phosphate synthesis, encoded by unknown gene and IE5_RS03355 and unknown gene and IE5_RS03360 and IE5_RS03350 and (IE5_RS21620 or WP_000439892.1 or WP_000973772.1 or IE5_RS21785 or WP_001020760.1). MetaNetX MNXR69971.
- ATP + Thiamin → AMP + H+ + Thiamine diphosphate in the cytosol. Thiamin Pyrophosphokinase (Ec 2.7.6.2), encoded by IE5_RS18875. KEGG R00619; MetaNetX MNXR104886.
- H2O + Thiamin → 4-Amino-5-hydroxymethyl-2-methylpyrimidine + 4-Methyl-5-(2-hydroxyethyl)-thiazole + H+ in the cytosol. thiaminase (EC 3.5.99.2), encoded by IE5_RS12600 or (IE5_RS19860 or WP_001024212.1). MetaNetX MNXR5106.
- 4-Methyl-5-(2-hydroxyethyl)-thiazole + ATP → 4-Methyl-5-(2-phosphoethyl)-thiazole + ADP + H+ in the cytosol. hydroxyethylthiazole kinase (EC 2.7.1.50), encoded by WP_001056093.1 or IE5_RS01685. MetaNetX MNXR2946.

Genes: IE5_RS25580, 1053184.3.5098_16.peg, 1053184.3.586.peg, 1053184.3.584.peg, IE5_RS03345, WP_000333308.1, WP_001056093.1, IE5_RS01685, IE5_RS03365, 1053184.3.588_18.peg, 1053184.3.4543_21.peg, IE5_RS03355, IE5_RS03360, IE5_RS03350, IE5_RS21620, WP_000439892.1, WP_000973772.1, IE5_RS21785, WP_001020760.1, IE5_RS18875, IE5_RS12600, IE5_RS19860, WP_001024212.1, IE5_RS01690, 1053184.3.292_5.peg